Exchange and demand reactions in Parabacteroides johnsonii CL02T12C29
Subsystem of EMBL GEMs Parabacteroides johnsonii CL02T12C29, a genome-scale metabolic model of Parabacteroides johnsonii CL02T12C29. It holds 134 reactions.

Boundary reactions, extracellular space, both ways: (S)-Propane-1,2-diol; D-Glucose; H2O; H+; 2-Phosphoglycolate; L-Leucine; 3-Methylbutanoic acid; L-Alanine; Chloride; 5-Methylthio-D-ribose; L-Arabinose; Alpha-L-Arabinan (3 subunits); L Arabinitol; 4-Aminobutanoate; Acetaldehyde; Acetate; Choline; Phosphate; Adenosine; Ammonium; Adenine; L-Malate; L-Asparagine; D-Alanine; L-Glutamine; L-Arginine; Cys-Gly; Maltose; Amylose (n=300 repeat units, alpha-1,4-glc); N-Acetyl-D-glucosamine(anhydrous)N-Acetylmuramic acid; D Arabinose; Fe3+; L-Aspartate; Potassium; L-Proline; Cellobiose; Methanol; Butyrate (n-C4:0); Calcium; Choline sulfate; Citrate; L-Citrulline; Magnesium; Mn2+; Co2+; Zinc; Succinate; Formate; CO2; Cu2+; O2; L-Glutamate; Cytidine; Deoxyadenosine; Decanoate (n-C10:0); Deoxycytidine; Deoxyribose; Deoxyuridine; D-Galacturonate; Ethanolamine; Ethanol; H2; Fe2+; Enterochelin; Fe-enterobactin; L-Fucose; Fumarate; D-Galactose; Galactitol; D-Glucuronate; Beta-1,3/1,4-glucan (Barley, n=6, Glc beta1->3,4 Glc); Beta-1,3/1,4-glucan (Barley, n=4, Glc beta1->3,4 Glc); Glycerol 3-phosphate; D-Glyceraldehyde; Glycine betaine; Glycolate; Glycogen (n=1500 repeat units) (glc alpha 1,4/6 glc); Glycerol; Guanine; Hydrogen sulfide; Protoheme; 4-Hydroxyphenylacetate; Hypoxanthine; L-Isoleucine; Myo-Inositol; KDO(2)-lipid IV(A); Alpha L Arabinan; Lactose; L-alanine-L-glutamate; L-Lactate; Laminaribiose; Laminarin (n=30 repeat units, beta -1,3 glc); L-Lyxose; Maltoheptaose; Mannotetraose; Melibiose; Methanesulfonate; Nitrous oxide; NMN; Nitrite; Nitrate; Nitric oxide; Uridine; Octanoate (n-C8:0); Phenylacetic acid; Propionate (n-C3:0); L-Prolinylglycine; Pyruvate; Sulfate; L-Valine; Raffinose; Spermidine; Urea; D-Ribose; L-Rhamnose; Salmochelin-S4-Fe-III; Salmochelin-S4; Sulfur; D-tartrate; Thymidine; Trimethylamine; Trimethylamine N-oxide; Toluene; Uracil; Xanthine; Xylan (12 backbone units, 3 glcur side chain); Xylan (4 backbone units, 1 glcur side chain); Xylan (8 backbone units, 2 glcur side chain); Xylotriose; D-Xylose; Xylobiose.

Boundary reactions, cytosol, leaves the system: 4-Hydroxy-benzyl alcohol; 5'-deoxyribose; Lipoate (protein bound).